One subsystem of Lactobacillus taiwanensis strain 601a (Tjmoutinho/Lactobacillus), a genome-scale metabolic model of Lactobacillus taiwanensis: 95 reactions and 59 genes.
The model file names no subsystems; reactions are grouped by the subsystem or pathway that their identifiers have in BiGG, VMH, KEGG or MetaCyc, so a group may be only a fragment of its pathway.

- 2 H+ [cytosol] + H2 [cytosol] + Ubiquinone-8 [cytosol] => 2 H+ [extracellular] + Ubiquinol-8 [cytosol]. hydrogenase (ubiquinone-8: 2 protons) (EC 1.18.99.1), encoded by 508451_._10_._peg_._1849.
- H2O [cytosol] + ATP [cytosol] + L-methionine R-oxide [extracellular] => ADP [cytosol] + Phosphate [cytosol] + H+ [cytosol] + L-methionine R-oxide [cytosol]. L-methionine R-oxide transport via ABC system, encoded by 508451_._10_._peg_._1697 and 508451_._10_._peg_._1699.
- H2O [cytosol] + ATP [cytosol] + Pb [cytosol] => ADP [cytosol] + Phosphate [cytosol] + H+ [cytosol] + Pb [extracellular]. Lead (Pb+2) ABC transporter, encoded by 508451_._10_._peg_._1887.
- Glycine [extracellular] + H+ [extracellular] <=> Glycine [cytosol] + H+ [cytosol]. glycine transport in/out via proton symport (EC 2.A.3.1.-), encoded by 508451_._10_._peg_._281 or 508451_._10_._peg_._736.
- H2O [cytosol] + ATP [cytosol] + L-alanylglycine [extracellular] => ADP [cytosol] + Phosphate [cytosol] + H+ [cytosol] + L-alanylglycine [cytosol]. oligopeptide-transporting ATPase (EC 3.6.3.23, 3.A.1.5.-), encoded by (508451_._10_._peg_._1769 or 508451_._10_._peg_._821) or (508451_._10_._peg_._1767 or 508451_._10_._peg_._819) or (508451_._10_._peg_._1770 or 508451_._10_._peg_._820) or (508451_._10_._peg_._1764 or 508451_._10_._peg_._1766 or 508451_._10_._peg_._2 or 508451_._10_._peg_._399 or 508451_._10_._peg_._400 or 508451_._10_._peg_._817 or 508451_._10_._peg_._891).
- H2O [cytosol] + ATP [cytosol] + ala-L-Thr-L [extracellular] => ADP [cytosol] + Phosphate [cytosol] + H+ [cytosol] + ala-L-Thr-L [cytosol]. Dipeptide transport via ABC system (ala-thr) (EC 3.A.1.5.-), encoded by (508451_._10_._peg_._1769 or 508451_._10_._peg_._821) or (508451_._10_._peg_._1767 or 508451_._10_._peg_._819) or (508451_._10_._peg_._1770 or 508451_._10_._peg_._820) or (508451_._10_._peg_._1764 or 508451_._10_._peg_._1766 or 508451_._10_._peg_._2 or 508451_._10_._peg_._399 or 508451_._10_._peg_._400 or 508451_._10_._peg_._817 or 508451_._10_._peg_._891).
- H2O [cytosol] + ATP [cytosol] + ala-L-glu-L [extracellular] => ADP [cytosol] + Phosphate [cytosol] + H+ [cytosol] + ala-L-glu-L [cytosol]. Dipeptide transport via ABC system (ala-glu) (EC 3.A.1.5.-), encoded by (508451_._10_._peg_._1769 or 508451_._10_._peg_._821) or (508451_._10_._peg_._1767 or 508451_._10_._peg_._819) or (508451_._10_._peg_._1770 or 508451_._10_._peg_._820) or (508451_._10_._peg_._1764 or 508451_._10_._peg_._1766 or 508451_._10_._peg_._2 or 508451_._10_._peg_._399 or 508451_._10_._peg_._400 or 508451_._10_._peg_._817 or 508451_._10_._peg_._891).
- Phosphoenolpyruvate [cytosol] + Salicin [extracellular] <=> Pyruvate [cytosol] + Salicin-6P [cytosol]. salicin transport via PEP:Pyr PTS, encoded by 508451_._10_._peg_._1363.
- Phosphoenolpyruvate [cytosol] + GLUM [extracellular] <=> Pyruvate [cytosol] + D-Glucosamine phosphate [cytosol]. D-glucosamine transport via PEP:Pyr PTS, encoded by 508451_._10_._peg_._1363.
- Phosphoenolpyruvate [cytosol] + D-Fructose [extracellular] <=> Pyruvate [cytosol] + D-fructose-1-phosphate [cytosol]. D-fructose transport via PEP:Pyr PTS, encoded by 508451_._10_._peg_._1363 and 508451_._10_._peg_._2108 and 508451_._10_._peg_._2108 and 508451_._10_._peg_._2108.
- Phosphoenolpyruvate [cytosol] + D-Mannitol [extracellular] <=> Pyruvate [cytosol] + D-mannitol-1-phosphate [cytosol]. mannitol transport via PEP:Pyr PTS, encoded by 508451_._10_._peg_._1363.
- Phosphoenolpyruvate [cytosol] + Maltose [extracellular] <=> Pyruvate [cytosol] + maltose-6-phosphate [cytosol]. maltose transport via PEP:Pyr PTS, encoded by 508451_._10_._peg_._1363.
- Phosphoenolpyruvate [cytosol] + Sucrose [extracellular] <=> Pyruvate [cytosol] + 6-Phosphosucrose [cytosol]. sucrose transport via PEP:Pyr PTS, encoded by 508451_._10_._peg_._1363 and 508451_._10_._peg_._518 and 508451_._10_._peg_._518.
- Phosphoenolpyruvate [cytosol] + Dulcose [extracellular] <=> Pyruvate [cytosol] + Galactitol 1-phosphate [cytosol]. Galactitol transport via PEP:Pyr PTS, encoded by 508451_._10_._peg_._1363.
- Phosphoenolpyruvate [cytosol] + N-Acetyl-D-glucosamine [extracellular] <=> Pyruvate [cytosol] + N-Acetyl-D-glucosamine 6-phosphate [cytosol]. N-Acetyl-D-glucosamine transport via PEP:Pyr PTS, encoded by 508451_._10_._peg_._1363.
- Phosphoenolpyruvate [cytosol] + Ursin [extracellular] <=> Pyruvate [cytosol] + Arbutin-6P [cytosol]. arbutin transport via PEP:Pyr PTS, encoded by 508451_._10_._peg_._1363.
- Phosphoenolpyruvate [cytosol] + LACT [extracellular] <=> Pyruvate [cytosol] + Lactose-6-phosphate [cytosol]. Lactose transport via PEP:Pyr PTS, encoded by 508451_._10_._peg_._1017 or 508451_._10_._peg_._1017.
- Phosphoenolpyruvate [cytosol] + Sorbitol [extracellular] <=> Pyruvate [cytosol] + Sorbitol 6-phosphate [cytosol]. D-sorbitol transport via PEP:Pyr PTS, encoded by 508451_._10_._peg_._1363.
- Phosphoenolpyruvate [cytosol] + D-Mannose [extracellular] <=> Pyruvate [cytosol] + D-mannose-6-phosphate [cytosol]. D-mannose transport via PEP:Pyr PTS, encoded by 508451_._10_._peg_._502 or (508451_._10_._peg_._1363 and 508451_._10_._peg_._500 and 508451_._10_._peg_._500 and 508451_._10_._peg_._501).
- D-Glucose [extracellular] + Phosphoenolpyruvate [cytosol] <=> Pyruvate [cytosol] + D-glucose-6-phosphate [cytosol]. D-glucose transport via PEP:Pyr PTS, encoded by 508451_._10_._peg_._1363.
- Phosphoenolpyruvate [cytosol] + TRHL [extracellular] <=> Pyruvate [cytosol] + Trehalose 6-phosphate [cytosol]. trehalose transport via PEP:Pyr PTS, encoded by 508451_._10_._peg_._1363 and 508451_._10_._peg_._87 and 508451_._10_._peg_._87.
- Phosphoenolpyruvate [cytosol] + CELB [extracellular] <=> Pyruvate [cytosol] + cellobiose 6-phoshate [cytosol]. cellobiose transport via PEP:Pyr PTS, encoded by ((508451_._10_._peg_._29 or 508451_._10_._peg_._830 or 508451_._10_._peg_._838 or 508451_._10_._peg_._839) and 508451_._10_._peg_._835) or 508451_._10_._peg_._837.
- H2O [cytosol] + ATP [cytosol] + Cd2+ [cytosol] => ADP [cytosol] + Phosphate [cytosol] + H+ [cytosol] + Cd2+ [extracellular]. Cadmium-translocating P-type ATPase (EC 3.6.3.3, 3.6.3.46, 3.A.3.-.-), encoded by 508451_._10_._peg_._1887.
- H2O [cytosol] + ATP [cytosol] + Glycerol-3-phosphate [extracellular] => ADP [cytosol] + Phosphate [cytosol] + H+ [cytosol] + Glycerol-3-phosphate [cytosol]. ATP phosphohydrolase (glycerol-3-phosphate-importing) (EC 3.6.3.20, 7.6.2.j), encoded by 508451_._10_._peg_._427.
- H2O [cytosol] => H2O [extracellular]. H2Ot5, no gene assigned.
- H2O [cytosol] + ATP [cytosol] + Cys-Gly [extracellular] => ADP [cytosol] + Phosphate [cytosol] + H+ [cytosol] + Cys-Gly [cytosol]. oligopeptide-transporting ATPase (EC 3.6.3.23, 3.A.1.5.-), encoded by (508451_._10_._peg_._1769 or 508451_._10_._peg_._821) or (508451_._10_._peg_._1767 or 508451_._10_._peg_._819) or (508451_._10_._peg_._1770 or 508451_._10_._peg_._820) or (508451_._10_._peg_._1764 or 508451_._10_._peg_._1766 or 508451_._10_._peg_._2 or 508451_._10_._peg_._399 or 508451_._10_._peg_._400 or 508451_._10_._peg_._817 or 508451_._10_._peg_._891).
- L-Arginine [extracellular] + Ornithine [cytosol] <=> L-Arginine [cytosol] + Ornithine [extracellular]. arginine/ornithine antiporter, encoded by 508451_._10_._peg_._48.
- H2O [cytosol] + ATP [cytosol] + Gly-Met [extracellular] => ADP [cytosol] + Phosphate [cytosol] + H+ [cytosol] + Gly-Met [cytosol]. oligopeptide-transporting ATPase (EC 3.6.3.23, 3.A.1.5.-), encoded by (508451_._10_._peg_._1769 or 508451_._10_._peg_._821) or (508451_._10_._peg_._1767 or 508451_._10_._peg_._819) or (508451_._10_._peg_._1770 or 508451_._10_._peg_._820) or (508451_._10_._peg_._1764 or 508451_._10_._peg_._1766 or 508451_._10_._peg_._2 or 508451_._10_._peg_._399 or 508451_._10_._peg_._400 or 508451_._10_._peg_._817 or 508451_._10_._peg_._891).
- H2O [cytosol] + ATP [cytosol] + Phosphate [extracellular] <=> ADP [cytosol] + 2 Phosphate [cytosol] + H+ [cytosol]. phosphate-transporting ATPase (EC 3.6.3.27, 3.A.1.7.-, 7.3.2.1), encoded by (508451_._10_._peg_._50 or 508451_._10_._peg_._51) and 508451_._10_._peg_._52 and 508451_._10_._peg_._53 and 508451_._10_._peg_._54.
- H2O [cytosol] + ATP [cytosol] + L-Methionine [extracellular] => ADP [cytosol] + Phosphate [cytosol] + L-Methionine [cytosol] + H+ [cytosol]. nonpolar-amino-acid-transporting ATPase (EC 3.6.3.22), encoded by 508451_._10_._peg_._1697 and 508451_._10_._peg_._1699.
- 0.5 O2 [cytosol] + 2.5 H+ [cytosol] + Ubiquinol-8 [cytosol] => H2O [cytosol] + 2.5 H+ [extracellular] + Ubiquinone-8 [cytosol]. cytochrome oxidase bo3 (ubiquinol-8: 2.5 protons), encoded by 508451_._10_._peg_._1849 and 508451_._10_._peg_._1850.
- H2O [cytosol] + ATP [cytosol] + Zn2+ [extracellular] => ADP [cytosol] + Phosphate [cytosol] + Zn2+ [cytosol] + H+ [cytosol]. zinc transport via ABC system (EC 3.A.1.15.-, 7.2.2.s), encoded by 508451_._10_._peg_._2104.
- H2O [cytosol] + ATP [cytosol] + ala-L-asp-L [extracellular] => ADP [cytosol] + Phosphate [cytosol] + H+ [cytosol] + ala-L-asp-L [cytosol]. oligopeptide-transporting ATPase (EC 3.6.3.23, 3.A.1.5.-), encoded by (508451_._10_._peg_._1769 or 508451_._10_._peg_._821) or (508451_._10_._peg_._1767 or 508451_._10_._peg_._819) or (508451_._10_._peg_._1770 or 508451_._10_._peg_._820) or (508451_._10_._peg_._1764 or 508451_._10_._peg_._1766 or 508451_._10_._peg_._2 or 508451_._10_._peg_._399 or 508451_._10_._peg_._400 or 508451_._10_._peg_._817 or 508451_._10_._peg_._891).
- H2O [cytosol] + ATP [cytosol] + Gly-Phe [extracellular] => ADP [cytosol] + Phosphate [cytosol] + H+ [cytosol] + Gly-Phe [cytosol]. Gly-Phe ABC transporters (EC 3.A.1.5.-), encoded by (508451_._10_._peg_._1769 or 508451_._10_._peg_._821) or (508451_._10_._peg_._1767 or 508451_._10_._peg_._819) or (508451_._10_._peg_._1770 or 508451_._10_._peg_._820) or (508451_._10_._peg_._1764 or 508451_._10_._peg_._1766 or 508451_._10_._peg_._2 or 508451_._10_._peg_._399 or 508451_._10_._peg_._400 or 508451_._10_._peg_._817 or 508451_._10_._peg_._891).
- H+ [extracellular] + D-Serine [extracellular] <=> H+ [cytosol] + D-Serine [cytosol]. D-serine transport via proton symport (EC 2.A.3.1.-), encoded by 508451_._10_._peg_._281 or 508451_._10_._peg_._736.
- L-Serine [extracellular] + H+ [extracellular] <=> L-Serine [cytosol] + H+ [cytosol]. SERt2 (EC 2.A.42.-.-), encoded by 508451_._10_._peg_._281 or 508451_._10_._peg_._736.
- H2O [cytosol] + ATP [cytosol] + D-Methionine [extracellular] => ADP [cytosol] + Phosphate [cytosol] + H+ [cytosol] + D-Methionine [cytosol]. D-methionine transport via ABC system (EC 7.4.2.j), encoded by 508451_._10_._peg_._1697 and 508451_._10_._peg_._1699.
- H2O [cytosol] + ATP [cytosol] + Butyro-betaine [extracellular] => ADP [cytosol] + Phosphate [cytosol] + H+ [cytosol] + Butyro-betaine [cytosol]. Butyro-betaine ABC transport, encoded by 508451_._10_._peg_._20 and 508451_._10_._peg_._20 and 508451_._10_._peg_._21.
- H2O [cytosol] + ATP [cytosol] + Gly-Cys [extracellular] => ADP [cytosol] + Phosphate [cytosol] + H+ [cytosol] + Gly-Cys [cytosol]. Gly-Cys ABC transporters (EC 3.A.1.5.-), encoded by (508451_._10_._peg_._1769 or 508451_._10_._peg_._821) or (508451_._10_._peg_._1767 or 508451_._10_._peg_._819) or (508451_._10_._peg_._1770 or 508451_._10_._peg_._820) or (508451_._10_._peg_._1764 or 508451_._10_._peg_._1766 or 508451_._10_._peg_._2 or 508451_._10_._peg_._399 or 508451_._10_._peg_._400 or 508451_._10_._peg_._817 or 508451_._10_._peg_._891).
- H+ [extracellular] + XAN [extracellular] <=> H+ [cytosol] + XAN [cytosol]. Xanthine ion-coupled transport (EC 2.A.40.-.-), encoded by 508451_._10_._peg_._880.
- NADH [cytosol] + 4.5 H+ [cytosol] + Ubiquinone-8 [cytosol] <=> NAD [cytosol] + 3.5 H+ [extracellular] + Ubiquinol-8 [cytosol]. NADH dehydrogenase (ubiquinone-8 & 3.5 protons) (EC 1.6.5.3), encoded by 508451_._10_._peg_._1068 or 508451_._10_._peg_._151 or 508451_._10_._peg_._1952.
- H2O [cytosol] + ATP [cytosol] + Gly-Gln [extracellular] => ADP [cytosol] + Phosphate [cytosol] + H+ [cytosol] + Gly-Gln [cytosol]. oligopeptide-transporting ATPase (EC 3.6.3.23, 3.A.1.5.-), encoded by (508451_._10_._peg_._1769 or 508451_._10_._peg_._821) or (508451_._10_._peg_._1767 or 508451_._10_._peg_._819) or (508451_._10_._peg_._1770 or 508451_._10_._peg_._820) or (508451_._10_._peg_._1764 or 508451_._10_._peg_._1766 or 508451_._10_._peg_._2 or 508451_._10_._peg_._399 or 508451_._10_._peg_._400 or 508451_._10_._peg_._817 or 508451_._10_._peg_._891).
- H+ [extracellular] + Riboflavin [extracellular] <=> H+ [cytosol] + Riboflavin [cytosol]. riboflavin transport in via proton symport, encoded by 508451_._10_._peg_._1544.
- H+ [extracellular] + D-Alanine [extracellular] <=> H+ [cytosol] + D-Alanine [cytosol]. D-alanine transport via proton symport (EC 2.A.3.1.-), encoded by (508451_._10_._peg_._281 or 508451_._10_._peg_._736) or (508451_._10_._peg_._281 or 508451_._10_._peg_._736).
- H2O [cytosol] + ATP [cytosol] + BET [extracellular] => ADP [cytosol] + Phosphate [cytosol] + H+ [cytosol] + BET [cytosol]. Glycine betaine transport via ABC system (EC 3.A.1.12.-), encoded by (508451_._10_._peg_._20 and 508451_._10_._peg_._20 and 508451_._10_._peg_._21) or 508451_._10_._peg_._21.
- H2O [cytosol] + ATP [cytosol] + Gly-Tyr [extracellular] => ADP [cytosol] + Phosphate [cytosol] + H+ [cytosol] + Gly-Tyr [cytosol]. Gly-Try ABC transporters (EC 3.A.1.5.-), encoded by (508451_._10_._peg_._1769 or 508451_._10_._peg_._821) or (508451_._10_._peg_._1767 or 508451_._10_._peg_._819) or (508451_._10_._peg_._1770 or 508451_._10_._peg_._820) or (508451_._10_._peg_._1764 or 508451_._10_._peg_._1766 or 508451_._10_._peg_._2 or 508451_._10_._peg_._399 or 508451_._10_._peg_._400 or 508451_._10_._peg_._817 or 508451_._10_._peg_._891).
- H2O [cytosol] + ATP [cytosol] + fe3 [extracellular] => ADP [cytosol] + Phosphate [cytosol] + H+ [cytosol] + fe3 [cytosol]. ATP phosphohydrolase (ferric-ion-transporting) (EC 3.6.3.30, 7.2.2.e), no gene assigned.
- H+ [cytosol] + Na+ [extracellular] <=> H+ [extracellular] + Na+ [cytosol]. Proton sodium antiport, encoded by 508451_._10_._peg_._983 or 508451_._10_._peg_._983.
- Co2+ [cytosol] <=> Co2+ [extracellular]. cobalt transport in/out via permease (no H+), encoded by 508451_._10_._peg_._1923.
- H2O [cytosol] + ATP [cytosol] + ARSENOBETAINE [extracellular] => ADP [cytosol] + Phosphate [cytosol] + H+ [cytosol] + ARSENOBETAINE [cytosol]. arsenobetaine transport in via ABC system, encoded by 508451_._10_._peg_._20 and 508451_._10_._peg_._20 and 508451_._10_._peg_._21.
- H2O [cytosol] + ATP [cytosol] + L-Methionine S-oxide [extracellular] => ADP [cytosol] + Phosphate [cytosol] + H+ [cytosol] + L-Methionine S-oxide [cytosol]. L-methionine S-oxide transport via ABC system, encoded by 508451_._10_._peg_._1697 and 508451_._10_._peg_._1699.
- Cl- [cytosol] <=> Cl- [extracellular]. chlorideion transport out via diffusion, encoded by 508451_._10_._peg_._555.
- H2O [cytosol] + ATP [cytosol] + Hg2+ [cytosol] => ADP [cytosol] + Phosphate [cytosol] + H+ [cytosol] + Hg2+ [extracellular]. Mercury (Hg+2) ABC transporter, encoded by 508451_._10_._peg_._1887.
- H2O [cytosol] + ATP [cytosol] + Ala-Leu [extracellular] => ADP [cytosol] + Phosphate [cytosol] + H+ [cytosol] + Ala-Leu [cytosol]. oligopeptide-transporting ATPase (EC 3.6.3.23, 3.A.1.5.-), encoded by (508451_._10_._peg_._1769 or 508451_._10_._peg_._821) or (508451_._10_._peg_._1767 or 508451_._10_._peg_._819) or (508451_._10_._peg_._1770 or 508451_._10_._peg_._820) or (508451_._10_._peg_._1764 or 508451_._10_._peg_._1766 or 508451_._10_._peg_._2 or 508451_._10_._peg_._399 or 508451_._10_._peg_._400 or 508451_._10_._peg_._817 or 508451_._10_._peg_._891).
- H2O [cytosol] + ATP [cytosol] + gly-asp-L [extracellular] => ADP [cytosol] + Phosphate [cytosol] + H+ [cytosol] + gly-asp-L [cytosol]. oligopeptide-transporting ATPase (EC 3.6.3.23), encoded by (508451_._10_._peg_._1769 or 508451_._10_._peg_._821) or (508451_._10_._peg_._1767 or 508451_._10_._peg_._819) or (508451_._10_._peg_._1770 or 508451_._10_._peg_._820) or (508451_._10_._peg_._1764 or 508451_._10_._peg_._1766 or 508451_._10_._peg_._2 or 508451_._10_._peg_._399 or 508451_._10_._peg_._400 or 508451_._10_._peg_._817 or 508451_._10_._peg_._891).
- 0.5 O2 [cytosol] + 2 H+ [cytosol] + Menaquinol 8 [cytosol] => H2O [cytosol] + 2 H+ [extracellular] + Menaquinone 8 [cytosol]. cytochrome oxidase bd (menaquinol-8: 2 protons), encoded by 508451_._10_._peg_._1849 or 508451_._10_._peg_._1850.
- H+ [extracellular] + HYXN [extracellular] <=> H+ [cytosol] + HYXN [cytosol]. Hypoxanthine ion-coupled transport, encoded by 508451_._10_._peg_._1868 or 508451_._10_._peg_._1872 or 508451_._10_._peg_._1874.
- H2O [cytosol] + ATP [cytosol] + crotonobetaine [extracellular] => ADP [cytosol] + Phosphate [cytosol] + H+ [cytosol] + crotonobetaine [cytosol]. Crotono-betaine ABC transport, encoded by 508451_._10_._peg_._20 and 508451_._10_._peg_._20 and 508451_._10_._peg_._21.
- H2O [cytosol] + ATP [cytosol] + gly-pro-L [extracellular] => ADP [cytosol] + Phosphate [cytosol] + H+ [cytosol] + gly-pro-L [cytosol]. Dipeptide transport via ABC system (gly-pro-L) (EC 3.A.1.5.-), encoded by (508451_._10_._peg_._1769 or 508451_._10_._peg_._821) or (508451_._10_._peg_._1767 or 508451_._10_._peg_._819) or (508451_._10_._peg_._1770 or 508451_._10_._peg_._820) or (508451_._10_._peg_._1764 or 508451_._10_._peg_._1766 or 508451_._10_._peg_._2 or 508451_._10_._peg_._399 or 508451_._10_._peg_._400 or 508451_._10_._peg_._817 or 508451_._10_._peg_._891).
- H2O [cytosol] + ATP [cytosol] + Gly-Leu [extracellular] => ADP [cytosol] + Phosphate [cytosol] + H+ [cytosol] + Gly-Leu [cytosol]. Gly-Leu ABC transporters (EC 3.A.1.5.-), encoded by (508451_._10_._peg_._1769 or 508451_._10_._peg_._821) or (508451_._10_._peg_._1767 or 508451_._10_._peg_._819) or (508451_._10_._peg_._1770 or 508451_._10_._peg_._820) or (508451_._10_._peg_._1764 or 508451_._10_._peg_._1766 or 508451_._10_._peg_._2 or 508451_._10_._peg_._399 or 508451_._10_._peg_._400 or 508451_._10_._peg_._817 or 508451_._10_._peg_._891).
- O2 [extracellular] <=> O2 [cytosol]. O2 transport via diffusion, no gene assigned.
- H2O [cytosol] + ATP [cytosol] + gly-glu-L [extracellular] => ADP [cytosol] + Phosphate [cytosol] + H+ [cytosol] + gly-glu-L [cytosol]. Dipeptide transport via ABC system (gly-glu), encoded by (508451_._10_._peg_._1769 or 508451_._10_._peg_._821) or (508451_._10_._peg_._1767 or 508451_._10_._peg_._819) or (508451_._10_._peg_._1770 or 508451_._10_._peg_._820) or (508451_._10_._peg_._1764 or 508451_._10_._peg_._1766 or 508451_._10_._peg_._2 or 508451_._10_._peg_._399 or 508451_._10_._peg_._400 or 508451_._10_._peg_._817 or 508451_._10_._peg_._891).
- H2O [cytosol] + ATP [cytosol] + Ala-Gln [extracellular] => ADP [cytosol] + Phosphate [cytosol] + H+ [cytosol] + Ala-Gln [cytosol]. oligopeptide-transporting ATPase (EC 3.6.3.23, 3.A.1.5.-), encoded by (508451_._10_._peg_._1769 or 508451_._10_._peg_._821) or (508451_._10_._peg_._1767 or 508451_._10_._peg_._819) or (508451_._10_._peg_._1770 or 508451_._10_._peg_._820) or (508451_._10_._peg_._1764 or 508451_._10_._peg_._1766 or 508451_._10_._peg_._2 or 508451_._10_._peg_._399 or 508451_._10_._peg_._400 or 508451_._10_._peg_._817 or 508451_._10_._peg_._891).
- H+ [extracellular] + Uracil [extracellular] <=> H+ [cytosol] + Uracil [cytosol]. Uracil permease (EC 2.A.40.-.-), encoded by 508451_._10_._peg_._138.
- H2O [cytosol] + ATP [cytosol] + met-L-ala-L [extracellular] => ADP [cytosol] + Phosphate [cytosol] + H+ [cytosol] + met-L-ala-L [cytosol]. Dipeptide transport via ABC system (met-ala) (EC 3.A.1.5.-), encoded by (508451_._10_._peg_._1769 or 508451_._10_._peg_._821) or (508451_._10_._peg_._1767 or 508451_._10_._peg_._819) or (508451_._10_._peg_._1770 or 508451_._10_._peg_._820) or (508451_._10_._peg_._1764 or 508451_._10_._peg_._1766 or 508451_._10_._peg_._2 or 508451_._10_._peg_._399 or 508451_._10_._peg_._400 or 508451_._10_._peg_._817 or 508451_._10_._peg_._891).
- H2O [cytosol] + ATP [cytosol] + gly-asn-L [extracellular] => ADP [cytosol] + Phosphate [cytosol] + H+ [cytosol] + gly-asn-L [cytosol]. Dipeptide transport via ABC system (gly-asn) (EC 3.A.1.5.-), encoded by (508451_._10_._peg_._1769 or 508451_._10_._peg_._821) or (508451_._10_._peg_._1767 or 508451_._10_._peg_._819) or (508451_._10_._peg_._1770 or 508451_._10_._peg_._820) or (508451_._10_._peg_._1764 or 508451_._10_._peg_._1766 or 508451_._10_._peg_._2 or 508451_._10_._peg_._399 or 508451_._10_._peg_._400 or 508451_._10_._peg_._817 or 508451_._10_._peg_._891).
- K+ [extracellular] <=> K+ [cytosol]. Potassium uptake (EC 1.A.1.-.-), encoded by 508451_._10_._peg_._298.
- H2O [cytosol] + ATP [cytosol] + Ala-His [extracellular] => ADP [cytosol] + Phosphate [cytosol] + H+ [cytosol] + Ala-His [cytosol]. oligopeptide-transporting ATPase (EC 3.6.3.23, 3.A.1.5.-), encoded by (508451_._10_._peg_._1769 or 508451_._10_._peg_._821) or (508451_._10_._peg_._1767 or 508451_._10_._peg_._819) or (508451_._10_._peg_._1770 or 508451_._10_._peg_._820) or (508451_._10_._peg_._1764 or 508451_._10_._peg_._1766 or 508451_._10_._peg_._2 or 508451_._10_._peg_._399 or 508451_._10_._peg_._400 or 508451_._10_._peg_._817 or 508451_._10_._peg_._891).
- H2O [cytosol] + ATP [cytosol] + Thiamin [extracellular] => ADP [cytosol] + Phosphate [cytosol] + H+ [cytosol] + Thiamin [cytosol]. thiamine transport via ABC system (EC 7.6.2.p), encoded by 508451_._10_._peg_._702 and 508451_._10_._peg_._703.
- CO2 [extracellular] <=> CO2 [cytosol]. CO2 transporter via diffusion, no gene assigned.
- NADP [extracellular] => NADP [cytosol]. NADP transporter, no gene assigned.
- H+ [extracellular] + Guanosine [extracellular] => H+ [cytosol] + Guanosine [cytosol]. Guanosine ion-coupled transport, no gene assigned.
- H+ [extracellular] + L-Valine [extracellular] => H+ [cytosol] + L-Valine [cytosol]. L-valine transport in via proton symport, no gene assigned.
- Menaquinone 7 [extracellular] => Menaquinone 7 [cytosol]. Menaquinone transport, no gene assigned.
- Ca2+ [extracellular] + H+ [cytosol] => Ca2+ [cytosol] + H+ [extracellular]. calcium transport in/out via proton antiporter (EC 2.A.19.-.-), no gene assigned.
- L-Tryptophan [extracellular] + H+ [extracellular] => L-Tryptophan [cytosol] + H+ [cytosol]. L-tryptophan transport in via proton symport (EC 2.A.3.1.-), no gene assigned.
- CoA [extracellular] => CoA [cytosol]. CoA transporter, no gene assigned.
- H2O [cytosol] + ATP [cytosol] + meso-2,6-Diaminopimelate [extracellular] => ADP [cytosol] + Phosphate [cytosol] + H+ [cytosol] + meso-2,6-Diaminopimelate [cytosol]. M-diaminopimelic acid ABC transport (EC 7.4.2.-), no gene assigned.
- L-Arginine [extracellular] + H+ [extracellular] => L-Arginine [cytosol] + H+ [cytosol]. ARGt2, no gene assigned.
- H+ [extracellular] + Adenosine [extracellular] => H+ [cytosol] + Adenosine [cytosol]. ADNt2r, no gene assigned.
- H+ [extracellular] + ocdca [extracellular] => H+ [cytosol] + ocdca [cytosol]. Octadecanoate transport via proton symport, no gene assigned.
- H+ [extracellular] + L-Isoleucine [extracellular] => H+ [cytosol] + L-Isoleucine [cytosol]. Branched chain amino acid:H+ symporter (Isoleucine), no gene assigned.
- H2O [cytosol] + ATP [cytosol] + Heme [extracellular] => ADP [cytosol] + Phosphate [cytosol] + Heme [cytosol] + H+ [cytosol]. Heme transport via ABC system, no gene assigned.
- Mn2+ [extracellular] + H+ [extracellular] => Mn2+ [cytosol] + H+ [cytosol]. manganese transport in via proton symport (EC 2.A.55.-.-), no gene assigned.
- 2 H+ [extracellular] + Dephospho-CoA [extracellular] => 2 H+ [cytosol] + Dephospho-CoA [cytosol]. Dephospho-CoA transporter, no gene assigned.
- H2O [cytosol] + ATP [cytosol] + Spermidine [extracellular] => ADP [cytosol] + Phosphate [cytosol] + H+ [cytosol] + Spermidine [cytosol]. spermidine transport via ABC system (EC 3.6.3.31), no gene assigned.
- L-Lysine [extracellular] + H+ [extracellular] => L-Lysine [cytosol] + H+ [cytosol]. L-lysine reversible transport via proton symport, no gene assigned.
- H+ [extracellular] + Putrescine [extracellular] => H+ [cytosol] + Putrescine [cytosol]. Transport of putrescine, extracellular, no gene assigned.
- NAD [cytosol] + 2.8 H+ [extracellular] + 2-Demethylmenaquinol 8 [cytosol] => NADH [cytosol] + 3.8 H+ [cytosol] + 2-Demethylmenaquinone 8 [cytosol]. NADH dehydrogenase (demethylmenaquinone-8 & 2.8 protons) (EC 1.6.5.3), no gene assigned.
- H+ [extracellular] + Folate [extracellular] => H+ [cytosol] + Folate [cytosol]. folate transport via proton simport, no gene assigned.
- Sulfate [extracellular] + H+ [extracellular] => Sulfate [cytosol] + H+ [cytosol]. sulfate transport in via proton symport (EC 2.A.53.-.-), no gene assigned.
- H2O [cytosol] + ATP [cytosol] + Cu2+ [extracellular] => ADP [cytosol] + Phosphate [cytosol] + Cu2+ [cytosol] + H+ [cytosol]. Copper transport via ABC system, encoded by 508451_._10_._peg_._1887.
- H2O [cytosol] + ATP [cytosol] + Cu2+ [cytosol] => ADP [cytosol] + Phosphate [cytosol] + Cu2+ [extracellular] + H+ [cytosol]. Copper-transporting ATPase (EC 3.6.3.-, 3.6.3.4, 3.A.3.-.-), encoded by 508451_._10_._peg_._1887.
- H2O [cytosol] + ATP [cytosol] + Mg [extracellular] => ADP [cytosol] + Phosphate [cytosol] + H+ [cytosol] + Mg [cytosol]. Mg2+-importing ATPase (EC 3.6.3.2, 7.2.2.m), no gene assigned.
- Mg [cytosol] <=> Mg [extracellular]. magnesium transport in/out via permease (no H+) (EC 1.A.35.-.-), encoded by 508451_._10_._peg_._1923.

Subsystem: Transport